iMK_draft05 (jdtibochab/sensitivityAnalysis): Glycine, serine and threonine metabolism
Organism: an organism or community that the file does not name
8 reactions and 23 genes.
The model file names no subsystems; reactions are grouped by the subsystem or pathway that their identifiers have in BiGG, VMH, KEGG or MetaCyc, so a group may be only a fragment of its pathway.

reaction | equation | compartment | EC | gene rule | PMID
AMO: Amine oxidase, glyoxysomal | H+ + H2O + O2 + Aminoacetone => Hydrogen peroxide + Ammonium + Methylglyoxal | peroxisome/glyoxysome | 1.4.3.21, 1.4.3.4, 1.4.3.6 | CylT015617-RA | -
GCCc: Glycine-cleavage complex | NAD+ + Dihydrolipolprotein => H+ + NADH + Lipoylprotein | cytosol | 1.8.1.4 | CylT001103-RA or CylT004292-RA or CylT004888-RA or CylT004889-RA or CylT005112-RA or CylT005350-RA or CylT006143-RA or CylT007133-RA or CylT007361-RA or CylT007693-RA or CylT010904-RA or CylT013014-RA | -
GCCa: Glycine-cleavage complex | Glycine + H+ + Lipoylprotein => CO2 + S Aminomethyldihydrolipoylprotein | cytosol | 1.4.4.2 | CylT004372-RA or CylT004806-RA or CylT008491-RA or CylT013785-RA | -
GCCcm: Glycine cleavage complex  lipoylprotein   mitochondrial | NAD+ + Dihydrolipolprotein => H+ + NADH + Lipoylprotein | mitochondria | 1.8.1.4 | CylT001103-RA or CylT004292-RA or CylT004888-RA or CylT004889-RA or CylT005112-RA or CylT005350-RA or CylT006143-RA or CylT007133-RA or CylT007361-RA or CylT007693-RA or CylT010904-RA or CylT013014-RA | -
GLYDHD: Glycine dehydrogenase (decarboxylating) | Glycine + Lipoylprotein => CO2 + S Aminomethyldihydrolipoylprotein | mitochondria | 1.4.4.2 | CylT004372-RA or CylT004806-RA or CylT008491-RA or CylT013785-RA | -
GLYCDH_1: Glycerate dehydrogenase, mitochondrial | H+ + NADH + Hydroxypyruvate => NAD+ + (R)-Glycerate | mitochondria | 1.1.1.26, 1.1.1.29, 1.1.1.81 | CylT004667-RA or CylT007493-RA | -
HPYRRy: Hydroxypyruvate reductase (NADPH) | H+ + NADPH + Hydroxypyruvate <=> NADP+ + (R)-Glycerate | cytosol | 1.1.1, 1.1.1.79, 1.1.1.81 | CylT004667-RA or CylT007493-RA | -
PSAT: Phosphoserine aminotransferase | L-Glutamate + 3-Phosphohydroxypyruvate => 2-Oxoglutarate + O-Phospho-L-serine | chloroplast | 2.6.1.52 | CylT005035-RA or CylT007261-RA or CylT013167-RA or CylT015471-RA | -

Genes: CylT015617-RA, CylT004372-RA, CylT004806-RA, CylT008491-RA, CylT013785-RA, CylT001103-RA, CylT004292-RA, CylT004888-RA, CylT004889-RA, CylT005112-RA, CylT005350-RA, CylT006143-RA, CylT007133-RA, CylT007361-RA, CylT007693-RA, CylT010904-RA, CylT013014-RA, CylT004667-RA, CylT007493-RA, CylT005035-RA, CylT007261-RA, CylT013167-RA, CylT015471-RA